Cholesterol metabolism in an organism or community that the file does not name
Subsystem of iRno_heart (BonnieDougherty/Cardiotoxicity), a genome-scale metabolic model of an organism or community that the file does not name. It holds 51 reactions and 30 genes.

- PPi + presqualene-PP <-> 2 farnesyl-PP in the cytosol. RCR10707 (EC 2.5.1.21), encoded by 29580. PMID 10896663, 11108725, 1527001, 17180682, 7864626, 8509416.
- acetoacetyl-CoA + acetyl-CoA + H2O -> CoA + HMG-CoA in the cytosol. RCR10710 (EC 2.3.3.10), encoded by 24450 or 29637. PMID 7913309, 11087424, 11108725, 1358203, 7893153.
- 2 H+ + HMG-CoA + 2 NADPH -> (R)-mevalonate + CoA + 2 NADP+ in the cytosol. RCR12901 (EC 1.1.1.34), encoded by 25675. PMID 10698924, 11108725, 12454262, 3745272, 3883347.
- (R)-mevalonate + ATP -> (R)-5-phosphomevalonate + ADP in the cytosol. RCR12902 (EC 2.7.1.36), encoded by 81727. PMID 1377680, 14730012, 11108725, 11111075, 12121718, 17180682, 7904598.
- (R)-5-diphosphomevalonate + ADP <-> (R)-5-phosphomevalonate + ATP in the cytosol. RCR12903 (EC 2.7.4.2), encoded by 310645. PMID 16519518, 14729858, 10191291, 11108725, 12121718, 17180682, 8663599, 11229876, 17015489, 18216769, 6833883.
- acetoacetyl-CoA + CoA <-> 2 acetyl-CoA in the compartment p. RCR10711 (EC 2.3.1.9), encoded by 308100 or 365096. PMID 10064897, 10806397, 1121274, 11330060, 15733928, 1679347, 16927236, 17236799, 1735445, 1979337, 3194209, 6131897, 6378901, 7911016, 8241273, 11108725.
- H+ + NADPH + presqualene-PP -> NADP+ + PPi + squalene in the cytosol. RCR12904 (EC 2.5.1.21), encoded by 29580. PMID 10896663, 10449533, 1527001, 7864626, 8509416.
- H+ + NADPH + O2 + squalene -> H2O + NADP+ + squalene 2,3-oxide in the cytosol. RCR12905 (EC 1.14.13.132), encoded by 29230. PMID 10666321, 10484604, 11108725, 7946524, 8993542.
- squalene 2,3-oxide -> lanosterol in the cytosol. RCR12906 (EC 5.4.99.7), encoded by 81681. PMID 8593458, 5918048, 10484604, 11108725, 7639730, 7946524, 8993542.
- H+ + lanosterol + NADPH + O2 -> 4,4-dimethyl-14alpha-hydroxymethyl-5alpha-cholesta-8,24-dien-3beta-ol + H2O + NADP+ in the cytosol. RCR12907 (EC 1.14.13.70), encoded by 25427.
- 4,4-dimethyl-14alpha-hydroxymethyl-5alpha-cholesta-8,24-dien-3beta-ol + H+ + NADPH + O2 -> 4,4-dimethyl-14alpha-formyl-5alpha-cholesta-8,24-dien-3beta-ol + 2 H2O + NADP+ in the cytosol. RCR12908 (EC 1.14.13.70), encoded by 25427.
- 4,4-dimethyl-14alpha-formyl-5alpha-cholesta-8,24-dien-3beta-ol + H+ + NADPH + O2 -> 4,4-dimethyl-5alpha-cholesta-8,14,24-trien-3beta-ol + formate + H2O + NADP+ in the cytosol. RCR12909 (EC 1.14.13.70), encoded by 25427. PMID 11111101.
- 4,4-dimethyl-5alpha-cholesta-8,14,24-trien-3beta-ol + H+ + NADPH -> 14-demethyllanosterol + NADP+ in the cytosol. RCR12910 (EC 1.3.1.70), encoded by 293688 or 89789. PMID 16784888, 11969204, 7946524.
- 14-demethyllanosterol + H+ + NADPH + O2 -> 4alpha-hydroxymethyl-4beta-methyl-5alpha-cholesta-8,24-dien-3beta-ol + H2O + NADP+ in the cytosol. RCR12911 (EC 1.14.13.72), encoded by 140910 or 691221.
- 4alpha-hydroxymethyl-4beta-methyl-5alpha-cholesta-8,24-dien-3beta-ol + H+ + NADPH + O2 -> 4alpha-formyl-4beta-methyl-5alpha-cholesta-8,24-dien-3beta-ol + 2 H2O + NADP+ in the cytosol. RCR12912 (EC 1.14.13.72), encoded by 140910 or 691221.
- 4alpha-formyl-4beta-methyl-5alpha-cholesta-8,24-dien-3beta-ol + H+ + NADPH + O2 -> 4alpha-carboxy-4beta-methyl-5alpha-cholesta-8,24-dien-3beta-ol + H2O + NADP+ in the cytosol. RCR12913 (EC 1.14.13.72), encoded by 140910 or 691221.
- 4alpha-carboxy-4beta-methyl-5alpha-cholesta-8,24-dien-3beta-ol + NADP+ -> 3-keto-4-methylzymosterol + CO2 + H+ + NADPH in the cytosol. RCR12914 (EC 1.1.1.170), encoded by 309262. PMID 10369263, 11969204, 12837764, 14506130, 7946524.
- 3-keto-4-methylzymosterol + 3 H+ + NADP+ <-> 4alpha-methylzymosterol + NADPH in the cytosol. RCR12915 (EC 1.1.1.270), encoded by 29540. PMID 11969204, 10544267, 12732193, 12829805.
- 4alpha-methylzymosterol + H+ + NADPH + O2 -> 4alpha-hydroxymethyl-5alpha-cholesta-8,24-dien-3beta-ol + H2O + NADP+ in the cytosol. RCR12916 (EC 1.14.13.72), encoded by 140910 or 691221.
- 4alpha-hydroxymethyl-5alpha-cholesta-8,24-dien-3beta-ol + H+ + NADPH + O2 -> 4alpha-formyl-5alpha-cholesta-8,24-dien-3beta-ol + 2 H2O + NADP+ in the cytosol. RCR12917 (EC 1.14.13.72), encoded by 140910 or 691221.
- 4alpha-formyl-5alpha-cholesta-8,24-dien-3beta-ol + H+ + NADPH + O2 -> 4alpha-carboxy-5alpha-cholesta-8,24-dien-3beta-ol + H2O + NADP+ in the cytosol. RCR12918 (EC 1.14.13.72), encoded by 140910 or 691221.
- 4alpha-carboxy-5alpha-cholesta-8,24-dien-3beta-ol + NADP+ -> 5alpha-cholesta-8,24-dien-3-one + CO2 + H+ + NADPH in the cytosol. RCR12919 (EC 1.1.1.170), encoded by 309262. PMID 14506130.
- 5alpha-cholesta-8,24-dien-3-one + H+ + NADPH -> NADP+ + zymosterol in the cytosol. RCR12920 (EC 1.1.1.270), encoded by 29540. PMID 11969204.
- zymosterol -> 5alpha-cholesta-7,24-dien-3beta-ol in the cytosol. RCR12921 (EC 5.3.3.5), encoded by 117278. PMID 10391218, 10391219, 12133002, 2422166, 7946524.
- 5alpha-cholesta-7,24-dien-3beta-ol + H+ + NADPH -> lathosterol + NADP+ in the cytosol. RCR12923 (EC 1.3.1.72), encoded by 298298. PMID 7946524.
- H+ + lathosterol + NADH + O2 -> 2 H2O + NAD+ + provitamin D3 in the cytosol. RCR10173 (EC 1.14.21.6), encoded by 114100. PMID 11731337, 7946524.
- H+ + NADPH + provitamin D3 -> cholesterol + NADP+ in the cytosol. RCR12925 (EC 1.3.1.21), encoded by 64191. PMID 15670717, 7946524, 9465114.
- H+ + lathosterol + NADPH + O2 -> 2 H2O + NADP+ + provitamin D3 in the cytosol. RCR12924 (EC 1.14.21.6), encoded by 114100. PMID 11731337, 7946524.
- H+ + NADPH + zymosterol -> cholestenol + NADP+ in the cytosol. RCR12942 (EC 1.3.1.72), encoded by 298298. PMID 12162789, 9291139, 9638657.
- cholestenol -> lathosterol in the cytosol. RCR10709 (EC 5.3.3.5), encoded by 117278. PMID 11111101, 12133002, 4475632, 5810070.
- 24,25-dihydrolanosterol + H+ + NADPH + O2 -> 4,4-dimethyl-14alpha-hydroxymethyl-5alpha-cholesta-8-en-3beta-ol + H2O + NADP+ in the cytosol. RCR12927 (EC 1.14.13.70), encoded by 25427.
- 4,4-dimethyl-14alpha-hydroxymethyl-5alpha-cholesta-8-en-3beta-ol + H+ + NADPH + O2 -> 4,4-dimethyl-14alpha-formyl-5alpha-cholesta-8-en-3beta-ol + 2 H2O + NADP+ in the cytosol. RCR12928 (EC 1.14.13.70), encoded by 25427.
- 4,4-dimethyl-14alpha-formyl-5alpha-cholesta-8-en-3beta-ol + H+ + NADPH + O2 -> 4,4-dimethyl-5alpha-cholesta-8,14-dien-3-beta-ol + formate + H2O + NADP+ in the cytosol. RCR12929 (EC 1.14.13.70), encoded by 25427.
- 4,4-dimethyl-5alpha-cholesta-8,14-dien-3-beta-ol + H+ + NADPH -> 4,4-dimethyl-5alpha-cholesta-8-en-3-beta-ol + NADP+ in the cytosol. RCR12930 (EC 1.3.1.70), encoded by 293688 or 89789. PMID 11111101.
- 4,4-dimethyl-5alpha-cholesta-8-en-3-beta-ol + H+ + NADPH + O2 -> 4alpha-hydroxymethyl-4beta-methyl-5alpha-cholesta-8-en-3beta-ol + H2O + NADP+ in the cytosol. RCR12931 (EC 1.14.13.72), encoded by 140910 or 691221.
- 4alpha-hydroxymethyl-4beta-methyl-5alpha-cholesta-8-en-3beta-ol + H+ + NADPH + O2 -> 4alpha-formyl-4beta-methyl-5alpha-cholesta-8-en-3beta-ol + 2 H2O + NADP+ in the cytosol. RCR12932 (EC 1.14.13.72), encoded by 140910 or 691221.
- 4alpha-formyl-4beta-methyl-5alpha-cholesta-8-en-3beta-ol + H+ + NADPH + O2 -> 4alpha-carboxy-4beta-methyl-5alpha-cholesta-8-en-3beta-ol + H2O + NADP+ in the cytosol. RCR12933 (EC 1.14.13.72), encoded by 140910 or 691221.
- 4alpha-carboxy-4beta-methyl-5alpha-cholesta-8-en-3beta-ol + NADP+ -> 4alpha-methyl-5alpha-cholesta-8-en-3-one + CO2 + H+ + NADPH in the cytosol. RCR12934 (EC 1.1.1.170), encoded by 309262.
- 4alpha-methyl-5alpha-cholesta-8-en-3-one + H+ + NADPH -> 4alpha-methyl-cholesta-8-enol + NADP+ in the cytosol. RCR12935 (EC 1.1.1.270), encoded by 29540.
- 4alpha-methyl-cholesta-8-enol + H+ + NADPH + O2 -> 4alpha-hydroxymethyl-5alpha-cholesta-8-en-3beta-ol + H2O + NADP+ in the cytosol. RCR12936 (EC 1.14.13.72), encoded by 140910 or 691221.
- 4alpha-hydroxymethyl-5alpha-cholesta-8-en-3beta-ol + H+ + NADPH + O2 -> 4alpha-formyl-5alpha-cholesta-8-en-3beta-ol + 2 H2O + NADP+ in the cytosol. RCR12937 (EC 1.14.13.72), encoded by 140910 or 691221.
- 4alpha-formyl-5alpha-cholesta-8-en-3beta-ol + H+ + NADPH + O2 -> 4alpha-carboxy-5alpha-cholesta-8-en-3beta-ol + H2O + NADP+ in the cytosol. RCR12938 (EC 1.14.13.72), encoded by 140910 or 691221.
- 4alpha-carboxy-5alpha-cholesta-8-en-3beta-ol + NADP+ -> 5alpha-cholesta-8-en-3-one + CO2 + H+ + NADPH in the cytosol. RCR12939 (EC 1.1.1.170), encoded by 309262.
- 5alpha-cholesta-8-en-3-one + H+ + NADPH -> cholestenol + NADP+ in the cytosol. RCR12940 (EC 1.1.1.270), encoded by 29540.
- HMG-CoA -> acetoacetate + acetyl-CoA in the mitochondrion. RCR12943 (EC 4.1.3.4), encoded by 367112 or 79238. PMID 8440722, 164460, 11129331.
- acetoacetate + ATP + CoA -> acetoacetyl-CoA + AMP + PPi in the mitochondrion. RCR10253 (EC 6.2.1.16), encoded by 65984. PMID 4073493.
- 2 H+ + HMG-CoA + 2 NADPH -> (R)-mevalonate + CoA + 2 NADP+ in the compartment p. RCR12944 (EC 1.1.1.34), encoded by 25675. PMID 10698924, 11108725, 12454262, 3745272, 3883347.
- (R)-5-diphosphomevalonate + ATP -> ADP + CO2 + isopentenyl-pPP + Pi in the cytosol. RCR14553 (EC 4.1.1.33), encoded by 81726. PMID 8626466, 11108725, 12121718, 12520181, 12736493, 12913254, 14972328, 15467276, 17180682, 9375384, 11229876, 17015489, 18216769, 6833883.
- isopentenyl-pPP -> dimethylallyl-PP in the cytosol. RCR14550 (EC 5.3.3.2), encoded by 89784 or 689872 or 102550988. PMID 8806705, 11108725, 12121718, 17180682, 11229876, 17015489, 18216769, 6833883.
- dimethylallyl-PP + isopentenyl-pPP -> geranyl-PP + PPi in the cytosol. RCR14554 (EC 2.5.1.1, 2.5.1.10, 2.5.1.29), encoded by 291211 or 83791. PMID 10026212, 9741684, 16684881, 11108725, 12121718, 17180682, 7295734, 8119922, 8188698, 17477828, 17477829.
- geranyl-PP + isopentenyl-pPP -> farnesyl-PP + PPi in the cytosol. RCR14555 (EC 2.5.1.1, 2.5.1.10, 2.5.1.29), encoded by 291211 or 83791. PMID 10026212, 9741684, 16684881, 11108725, 12121718, 17180682, 7295734, 8119922, 8188698, 17477828, 17477829.

Genes: 114100, 65984, 29580, 117278, 24450, 29637, 308100, 365096, 25675, 81727, 310645, 29230, 81681, 25427, 293688, 89789, 140910, 691221, 309262, 29540, 298298, 64191, 367112, 79238, 89784, 689872, 102550988, 81726, 291211, 83791